Cardiolipin Biosynthesis CL(i-13:0/18:2(9Z,11Z)/21:0/i-24:0) (SMP0702623)

Organism: Rattus norvegicus
Category: Metabolite Pathway / Metabolic
Propagated by homology from SMP0242200

Description:
Cardiolipin (CL) is an important component of the inner mitochondrial membrane where it constitutes about 20% of the total lipid composition. It is essential for the optimal function of numerous enzymes that are involved in mitochondrial energy metabolism (Wikipedia). Cardiolipin biosynthesis occurs mainly in the mitochondria, but there also exists an alternative synthesis route for CDP-diacylglycerol that takes place in the endoplasmic reticulum. This second route may supplement this pathway. All membrane-localized enzymes are coloured dark green in the image. First, dihydroxyacetone phosphate (or glycerone phosphate) from glycolysis is used by the cytosolic enzyme glycerol-3-phosphate dehydrogenase [NAD(+)] to synthesize sn-glycerol 3-phosphate. Second, the mitochondrial outer membrane enzyme glycerol-3-phosphate acyltransferase esterifies an acyl-group to the sn-1 position of sn-glycerol 3-phosphate to form 1-acyl-sn-glycerol 3-phosphate (lysophosphatidic acid or LPA). Third, the enzyme 1-acyl-sn-glycerol-3-phosphate acyltransferase converts LPA into phosphatidic acid (PA or 1,2-diacyl-sn-glycerol 3-phosphate) by esterifying an acyl-group to the sn-2 position of the glycerol backbone. PA is then transferred to the inner mitochondrial membrane to continue cardiolipin synthesis. Fourth, magnesium-dependent phosphatidate cytidylyltransferase catalyzes the conversion of PA into CDP-diacylglycerol. Fifth, CDP-diacylglycerol--glycerol-3-phosphate 3-phosphatidyltransferase synthesizes phosphatidylglycerophosphate (PGP). Sixth, phosphatidylglycerophosphatase and protein-tyrosine phosphatase dephosphorylates PGP to form phosphatidylglycerol (PG). Last, cardiolipin synthase catalyzes the synthesis of cardiolipin by transferring a phosphatidyl group from a second CDP-diacylglycerol to PG. It requires a divalent metal cation cofactor.

References:
PMID 15057822, PMID 22673903, PMID 15489334, PMID 15632090